Glyoxylate and dicarboxylate metabolism in Helicobacter pylori HP260AFi
Subsystem of AGORA2 Helicobacter pylori HP260AFi, a genome-scale metabolic model of Helicobacter pylori HP260AFi, version 2.01. It holds 3 reactions and 2 genes.
Reactions are grouped by the subsystem they have in other AGORA2 strains.

- glycolate + O2 → glyoxylate + Hydrogen peroxide in the cytoplasm. Glycolate oxidase (EC 1.1.3.15), encoded by HMPREF1448_RS10200.
- glyoxylate + H2O + NAD+ → 2 H+ + NADH + oxalate(2-) in the cytoplasm. Glyoxylate Oxidase, encoded by WP_001952700.1.
- O2 + (S)-2-Hydroxy acid ⇌ 2-Oxocarboxylate + Hydrogen peroxide in the cytoplasm. (S)-2-Hydroxy-acid:oxygen 2-oxidoreductase, encoded by HMPREF1448_RS10200.

Genes: WP_001952700.1, HMPREF1448_RS10200